Pyruvate metabolism in Turneriella parva (strain ATCC BAA-1111 / DSM 21527 / NCTC 11395 / H)
Subsystem of Path2Models BMID000000142163, a genome-scale metabolic model of Turneriella parva (strain ATCC BAA-1111 / DSM 21527 / NCTC 11395 / H). It holds 32 reactions and 39 genes.
The model assigns no subsystems; reactions are grouped by the KEGG pathway of their KEGG reaction, so a group may be only a fragment of its pathway. Arrows are two-way because the pipeline did not curate directions.

1. Acetyl-CoA:acetyl-CoA C-acetyltransferase (MNXR341_i), EC 2.3.1.16, 2.3.1.9
   CoA + acetoacetyl-CoA(4-) ⇌ 2 acetyl-CoA(4-)  (intracellular)
   Genes: Turpa_1949 or Turpa_2525 or Turpa_2767 or Turpa_3630 or Turpa_3631 or Turpa_3979
   KEGG R00238

2. acetyl-CoA:enzyme N6-(dihydrolipoyl)lysine S-acetyltransferase (MNXR15075_i), EC 2.3.1.12
   dihydrolipoylprotein + acetyl-CoA(4-) ⇌ CoA + [Dihydrolipoyllysine-residue acetyltransferase] S-acetyldihydrolipoyllysine  (intracellular)
   Genes: Turpa_2777 or Turpa_1162 or Turpa_1400 or Turpa_2440 or Turpa_3291
   KEGG R02569

3. R03270 (MNXR59470_i), EC 1.2.4.1
   H(+) + [Dihydrolipoyllysine-residue acetyltransferase] S-acetyldihydrolipoyllysine + Thiamine diphosphate ⇌ 2-Hydroxyethyl-ThPP + Enzyme N6-(lipoyl)lysine  (intracellular)
   Genes: Turpa_1400 or Turpa_3291 or Turpa_1162 or Turpa_2440 or Turpa_2777
   KEGG R03270

4. pyruvate:thiamin diphosphate acetaldehydetransferase (decarboxylating) (MNXR59103_i), EC 1.2.4.1, 2.2.1.6, 4.1.1.1
   H(+) + H(+) + pyruvate + Thiamine diphosphate ⇌ CO(2) + 2-Hydroxyethyl-ThPP  (intracellular)
   Genes: Turpa_1400 or Turpa_3291 or Turpa_0408 or Turpa_0677 or Turpa_3281 or Turpa_1162 or Turpa_2440 or Turpa_2777
   KEGG R00014

5. GTP:oxaloacetate carboxy-lyase (adding GTP;phosphoenolpyruvate-forming) (MNXR55831_i), EC 4.1.1.32
   H(+) + oxaloacetate + GTP ⇌ CO(2) + GDP(2-) + phosphoenolpyruvate  (intracellular)
   Genes: Turpa_2824 or Turpa_0185
   KEGG R00431

6. ITP:oxaloacetate carboxy-lyase (adding ITP; phosphoenolpyruvate-forming) (MNXR57656_i), EC 4.1.1.32, 4.1.1.49
   H(+) + CO(2) + phosphoenolpyruvate + IDP ⇌ ITP(3-) + oxaloacetate  (intracellular)
   Genes: Turpa_2824 or Turpa_0185
   KEGG R00726

7. (S)-malate:NAD+ oxidoreductase (MNXR3464_i), EC 1.1.1.299, 1.1.1.37, 1.1.1.38
   H(+) + NADH(2-) + oxaloacetate ⇌ NAD(+) + (S)-malate  (intracellular)
   Genes: Turpa_0360
   KEGG R00342

8. (S)-malate hydro-lyase (fumarate-forming) (MNXR2338_i), EC 4.2.1.2
   H2O + fumarate(2-) ⇌ (S)-malate  (intracellular)
   Genes: Turpa_3779
   KEGG R01082

9. (S)-malate:NAD+ oxidoreductase (decarboxylating) (MNXR3470_i), EC 1.1.1.38, 1.1.1.39, 1.1.1.40, 4.1.1.3
   NAD(+) + (S)-malate ⇌ NADH(2-) + CO(2) + pyruvate  (intracellular)
   Genes: Turpa_1867
   KEGG R00214

10. phosphate:oxaloacetate carboxy-lyase (adding phosphate;phosphoenolpyruvate-forming) (MNXR4381_i), EC 4.1.1.31
   H(+) + oxaloacetate + phosphate ⇌ CO(2) + H2O + phosphoenolpyruvate  (intracellular)
   Genes: Turpa_0185 or Turpa_2824
   KEGG R00345

11. pyruvate:ferredoxin 2-oxidoreductase (CoA-acetylating) (MNXR56605_i), EC 1.2.7.-, 1.2.7.1
   H(+) + CO(2) + reduced ferredoxin + acetyl-CoA(4-) ⇌ CoA + oxidized ferredoxin + pyruvate  (intracellular)
   Genes: Turpa_1162 or Turpa_1400 or Turpa_2440 or Turpa_2777 or Turpa_3291
   KEGG R01196

12. ATP:pyruvate 2-O-phosphotransferase (MNXR4545_i), EC 2.7.1.40
   pyruvate + ATP ⇌ H(+) + ADP + phosphoenolpyruvate  (intracellular)
   Genes: Turpa_3109 or Turpa_1367
   KEGG R00200

13. ATP:pyruvate,phosphate phosphotransferase (MNXR4389_i), EC 2.7.9.1
   pyruvate + ATP + phosphate ⇌ H(+) + diphosphate(3-) + AMP + phosphoenolpyruvate  (intracellular)
   Genes: Turpa_1824
   KEGG R00206

14. NTP:pyruvate O2-phosphotransferase (MNXR15015_i), EC 2.7.1.40
   pyruvate + ribonucleoside triphosphate ⇌ ribonucleoside diphosphate + phosphoenolpyruvate  (intracellular)
   Genes: Turpa_3109
   KEGG R02320

15. ATP:oxaloacetate carboxy-lyase (transphosphorylating;phosphoenolpyruvate-forming) (MNXR4383_i), EC 4.1.1.49
   CO(2) + ADP + phosphoenolpyruvate ⇌ ATP + oxaloacetate  (intracellular)
   Genes: Turpa_0185 or Turpa_2824
   KEGG R00341

16. (S)-Malate:(acceptor) oxidoreductase (MNXR59231_i), EC 1.1.5.4, 1.1.99.16
   H(+) + FAD + (S)-malate ⇌ H(+) + FADH2 + oxaloacetate  (intracellular)
   Genes: Turpa_3086
   KEGG R01257

17. (S)-malate:NADP+ oxidoreductase (MNXR3468_i), EC 1.1.1.299, 1.1.1.82
   H(+) + oxaloacetate + NADPH ⇌ NADP(+) + (S)-malate  (intracellular)
   Genes: Turpa_0360
   KEGG R00343

18. acetyl-CoA:glyoxylate C-acetyltransferase (thioester-hydrolysing, carboxymethyl-forming) (MNXR3388_i), EC 2.3.3.9, 4.1.3.2
   H2O + acetyl-CoA(4-) + glyoxylate ⇌ H(+) + CoA + (S)-malate  (intracellular)
   Genes: Turpa_1324
   KEGG R00472

19. ATP:pyruvate,water phosphotransferase (MNXR4414_i), EC 2.7.9.2
   H2O + pyruvate + ATP ⇌ 2 H(+) + AMP + phosphoenolpyruvate + phosphate  (intracellular)
   Genes: Turpa_3109
   KEGG R00199

20. ATP:acetate adenylyltransferase (MNXR56306_i), EC 6.2.1.1
   H(+) + acetate + ATP ⇌ diphosphate(3-) + acetyl AMP  (intracellular)
   Genes: Turpa_1897
   KEGG R00316

21. acetyl adenylate:CoA acetyltransferase (MNXR56276_i), EC 6.2.1.1
   H(+) + AMP + acetyl-CoA(4-) ⇌ CoA + acetyl AMP  (intracellular)
   Genes: Turpa_1897
   KEGG R00236

22. diphosphate:acetate phosphotransferase (MNXR8294_i), EC 2.7.2.12
   acetyl phosphate(2-) + phosphate ⇌ diphosphate(3-) + acetate  (intracellular)
   Genes: Turpa_0644
   KEGG R00320

23. ATP:acetate phosphotransferase (MNXR390_i), EC 2.7.2.1, 2.7.2.15
   acetyl phosphate(2-) + ADP ⇌ acetate + ATP  (intracellular)
   Genes: Turpa_0644
   KEGG R00315

24. Acetyl phosphate phosphohydrolase (MNXR461_i), EC 3.6.1.7
   H2O + acetyl phosphate(2-) ⇌ H(+) + acetate + phosphate  (intracellular)
   Genes: Turpa_1934
   KEGG R00317

25. Acetate:CoA ligase (ADP-forming) (MNXR9724_i), EC 6.2.1.13
   CoA + acetate + ATP ⇌ acetyl-CoA(4-) + ADP + phosphate  (intracellular)
   Genes: Turpa_1897
   KEGG R00229

26. acetyl-CoA:3-methyl-2-oxobutanoate C-acetyltransferase (thioester-hydrolysing, carboxymethyl-forming) (MNXR3135_i), EC 2.3.3.13, 4.1.3.12
   H2O + acetyl-CoA(4-) + 3-methyl-2-oxobutanoate ⇌ H(+) + CoA + (2S)-2-isopropylmalate(2-)  (intracellular)
   Genes: Turpa_3611
   KEGG R01213

27. Acetyl-CoA:carbon-dioxide ligase (ADP-forming) (MNXR358_i), EC 6.4.1.2
   H(+) + malonyl-CoA(5-) + ADP + phosphate ⇌ acetyl-CoA(4-) + ATP + bicarbonate  (intracellular)
   Genes: Turpa_1779
   KEGG R00742

28. Acetyl-CoA:formate C-acetyltransferase (MNXR4175_i), EC 1.97.1.4, 2.3.1.54
   CoA + pyruvate ⇌ acetyl-CoA(4-) + formate  (intracellular)
   Genes: Turpa_1162 or Turpa_1400 or Turpa_2440 or Turpa_2777 or Turpa_3291
   KEGG R00212

29. enzyme N6-(dihydrolipoyl)lysine:NAD+ oxidoreductase (MNXR60456_i), EC 1.8.1.4
   H(+) + NADH(2-) + Enzyme N6-(lipoyl)lysine ⇌ dihydrolipoylprotein + NAD(+)  (intracellular)
   Genes: Turpa_1162 or Turpa_2440 or Turpa_2346 or Turpa_2347 or Turpa_3189 or Turpa_3951 or Turpa_1400 or Turpa_2777 or Turpa_3291
   KEGG R07618

30. (R)-S-Lactoylglutathione methylglyoxal-lyase (isomerizing) (MNXR3231_i), EC 4.4.1.5
   methylglyoxal + glutathione ⇌ (R)-S-lactoylglutathionate(1-)  (intracellular)
   Genes: Turpa_1056 or Turpa_2460
   KEGG R02530

31. (R)-S-Lactoylglutathione hydrolase (MNXR2772_i), EC 3.1.2.6
   H(+) + (R)-lactate + glutathione ⇌ (R)-S-lactoylglutathionate(1-) + H2O  (intracellular)
   Genes: Turpa_3802
   KEGG R01736

32. Succinate:ubiquinone oxidoreductase (MNXR35686_i), EC 1.3.5.1
   succinate(2-) + Ubiquinone ⇌ Ubiquinol + fumarate(2-)  (intracellular)
   Genes: Turpa_0273 or Turpa_0274 or Turpa_3009
   KEGG R02164

Genes: Turpa_1400, Turpa_3291, Turpa_0408, Turpa_0677, Turpa_3281, Turpa_1162, Turpa_2440, Turpa_2777, Turpa_3109, Turpa_1367, Turpa_2346, Turpa_2347, Turpa_3189, Turpa_3951, Turpa_2824, Turpa_0185, Turpa_3779, Turpa_0360, Turpa_1949, Turpa_2525, Turpa_2767, Turpa_3630, Turpa_3631, Turpa_3979, Turpa_3611, Turpa_0644, Turpa_1824, Turpa_1056, Turpa_2460, Turpa_3802, Turpa_1867, Turpa_3086, Turpa_1324, Turpa_1897, Turpa_1779, Turpa_1934, Turpa_0273, Turpa_0274, Turpa_3009